A KEGG organism pathway
Organism: Burkholderia cepacia ATCC 25416 (Prokaryotes > Bacteria > Betaproteobacteria > Burkholderia)
The steps and any description are KEGG's general ones. This genome's genes are matched to them by orthology.

Reactions:
* 5-Oxopentanoate <=> Glutarate. 5-Oxopentanoate + NAD+ + H2O <=> Glutarate + NADH + H+ (R02401, EC 1.2.1.20). Catalysed by succinate-semialdehyde dehydrogenase / glutarate-semialdehyde dehydrogenase: APZ15_23275, gabD (APZ15_23365), gabD (APZ15_26550), APZ15_31715, gabD (APZ15_34805), gabD (APZ15_38225).
* Glutarate => Glutaryl-CoA. Glutarate + Succinyl-CoA <=> Glutaryl-CoA + Succinate (R13035, EC 2.8.3.-). Catalysed by glutaryl-CoA transferase: APZ15_10875.
* Glutaryl-CoA => Crotonoyl-CoA. Glutaryl-CoA + Electron-transferring flavoprotein <=> Crotonoyl-CoA + Reduced electron-transferring flavoprotein + CO2 (R02488, EC 1.3.8.6). Catalysed by glutaryl-CoA dehydrogenase: APZ15_07705.
* Crotonoyl-CoA => (S)-3-Hydroxybutanoyl-CoA. (S)-3-Hydroxybutanoyl-CoA <=> Crotonoyl-CoA + H2O (R03026, EC 4.2.1.17). Catalysed by enoyl-CoA hydratase: APZ15_06275.
* Acetoacetyl-CoA => Acetyl-CoA. 2 Acetyl-CoA <=> CoA + Acetoacetyl-CoA (R00238, EC 2.3.1.9). Catalysed by acetyl-CoA C-acetyltransferase: APZ15_01725, APZ15_13900, APZ15_33065, APZ15_37385.
* L-Lysine <=> D-Lysine (R00460, EC 5.1.1.10). Catalysed by amino-acid racemase: APZ15_15960.
* L-2-Aminoadipate 6-semialdehyde <=> L-2-Aminoadipate (R13037). Catalysed by L-aminoadipate-semialdehyde dehydrogenase: APZ15_22865.
* (R)-2-Hydroxyglutarate <=> 2-Oxoglutarate (R13036, EC 1.1.-.-). Catalysed by (R)-2-hydroxyglutarate dehydrogenase: APZ15_33475.
* [Dihydrolipoyllysine-residue succinyltransferase] S-glutaryldihydrolipoyllysine => Glutaryl-CoA. Glutaryl-CoA + Enzyme N6-(dihydrolipoyl)lysine <=> CoA + [Dihydrolipoyllysine-residue succinyltransferase] S-glutaryldihydrolipoyllysine (R02571, EC 2.3.1.61). Catalysed by 2-oxoglutarate dehydrogenase E2 component (dihydrolipoamide succinyltransferase): APZ15_11380.
* Enzyme N6-(dihydrolipoyl)lysine => Enzyme N6-(lipoyl)lysine. Enzyme N6-(dihydrolipoyl)lysine + NAD+ <=> Enzyme N6-(lipoyl)lysine + NADH + H+ (R07618, EC 1.8.1.4). Catalysed by dihydrolipoyl dehydrogenase: APZ15_09900, APZ15_11385, APZ15_15915, APZ15_37905.

Other genes on the map:
* APZ15_02340: cytochrome

This pathway is Lysine degradation - Burkholderia cepacia ATCC 25416.
KEGG pathway bcep00310
Class: Metabolism > Amino acid metabolism
